A KEGG organism pathway
Organism: Microbulbifer sp. SH-1 (Prokaryotes > Bacteria > other Gammaproteobacteria > Microbulbifer)
Genes are placed on KEGG's reference pathway by orthology. The organism may not use every step.
Only part of this genome's gene assignments is listed here.

Reaction sequence 1:
1) Nitrate => Nitrite. Nitrite + Acceptor + H2O <=> Nitrate + Reduced acceptor (R00798, EC 1.7.99.-). Catalysed by nitrate reductase / nitrite oxidoreductase, beta subunit: narH (GNX18_13050); nitrate reductase gamma subunit: narI (GNX18_13040); nitrate reductase (cytochrome): napA (GNX18_11905). Alternatively: Nitrate + Hydroquinone <=> Nitrite + Quinone + H2O (R09497, EC 1.7.5.1). Catalysed by nitrate reductase / nitrite oxidoreductase, beta subunit: narH; nitrate reductase gamma subunit: narI. Alternatively: 2 Ferrocytochrome + Nitrate <=> 2 Ferricytochrome + Nitrite + H2O (R03071, EC 1.9.6.1). Catalysed by nitrate reductase (cytochrome): napA.
2) Nitrite => Ammonia. Ammonia + 3 NAD+ + 2 H2O <=> Nitrite + 3 NADH + 3 H+ (R00787, EC 1.7.1.15). Catalysed by nitrite reductase (NADH) large subunit: nirB (GNX18_09790); nitrite reductase (NADH) small subunit: nirD (GNX18_09795).

This pathway is Nitrogen cycle - Microbulbifer sp. SH-1.
KEGG pathway micl01310
Class: Pathway map

This map is essentially the same as map00910 Nitrogen metabolism, but an emphasis here is how chemical compounds are transformed as a biogeochemical cycle and how different microorganisms are involved in specific transformation processes represented by KEGG module M numbers. They include: nitrogen fixation of converting atmospheric nitrogen to ammonia by diazotrophs, such as Rhizobium and Klebsiella, nitrification or oxidation of ammonia to nitrite and nitrate by denitrifying bacteria, such as Nitrosospira, denitrification or reduction of nitrate ultimately to molecular nitrogen by denitrifying bacteria, such as Pseudomonas, dissimilatory nitrate reduction from nitrate to ammonia by many bacteria including Enterobacteria, and annamox or anaerobic ammonium oxidation for conversion of nitrite and ammonium ion directly to molecular nitrogen by certain Planctomycetota. In the nitrogen cycle, eukaryotes are involved only in the energy-consuming assimilatory nitrate reduction. More details of organism groups responsible for each transformation step can be viewed from Taxonomy mapping.

Modules complete in this genome:
- Dissimilatory nitrate reduction, nitrate => ammonia (M00530)
